Cardiolipin Biosynthesis CL(16:0/16:0/18:1(9Z)/20:3(11Z,14Z,17Z)) (SMP0205957)

Organism: Homo sapiens
Category: Metabolite Pathway / Metabolic

Summary:
Cardiolipin (CL) is an important component of the inner mitochondrial membrane where it constitutes about 20% of the total lipid composition. It is essential for the optimal function of numerous enzymes that are involved in mitochondrial energy metabolism (Wikipedia). Cardiolipin biosynthesis occurs mainly in the mitochondria, but there also exists an alternative synthesis route for CDP-diacylglycerol that takes place in the endoplasmic reticulum. This second route may supplement this pathway. All membrane-localized enzymes are coloured dark green in the image. First, dihydroxyacetone phosphate (or glycerone phosphate) from glycolysis is used by the cytosolic enzyme glycerol-3-phosphate dehydrogenase [NAD(+)] to synthesize sn-glycerol 3-phosphate. Second, the mitochondrial outer membrane enzyme glycerol-3-phosphate acyltransferase esterifies an acyl-group to the sn-1 position of sn-glycerol 3-phosphate to form 1-acyl-sn-glycerol 3-phosphate (lysophosphatidic acid or LPA). Third, the enzyme 1-acyl-sn-glycerol-3-phosphate acyltransferase converts LPA into phosphatidic acid (PA or 1,2-diacyl-sn-glycerol 3-phosphate) by esterifying an acyl-group to the sn-2 position of the glycerol backbone. PA is then transferred to the inner mitochondrial membrane to continue cardiolipin synthesis. Fourth, magnesium-dependent phosphatidate cytidylyltransferase catalyzes the conversion of PA into CDP-diacylglycerol. Fifth, CDP-diacylglycerol--glycerol-3-phosphate 3-phosphatidyltransferase synthesizes phosphatidylglycerophosphate (PGP). Sixth, phosphatidylglycerophosphatase and protein-tyrosine phosphatase dephosphorylates PGP to form phosphatidylglycerol (PG). Last, cardiolipin synthase catalyzes the synthesis of cardiolipin by transferring a phosphatidyl group from a second CDP-diacylglycerol to PG. It requires a divalent metal cation cofactor.

Reactions among these elements:
1. Dihydroxyacetone phosphate + NADH => Glycerol 3-phosphate + NAD; enzyme: Glycerol-3-phosphate dehydrogenase [NAD(+)], cytoplasmic (GPD1)
2. LysoPA(16:0/0:0) => PA(16:0/16:0); enzyme: Phosphatidate cytidylyltransferase 2
3. Cytidine triphosphate + PA(16:0/16:0) => Pyrophosphate + CDP-DG(16:0/16:0); enzyme: Phosphatidate cytidylyltransferase 2 (CDS2)
4. CDP-DG(16:0/16:0) => PGP(16:0/16:0); enzyme: CDP-diacylglycerol--glycerol-3-phosphate 3-phosphatidyltransferase, mitochondrial (PGS1)
5. PGP(16:0/16:0) => PG(16:0/16:0); enzyme: Phosphatidylglycerophosphatase and protein-tyrosine phosphatase 1 (PTPMT1)
6. PGP(16:0/16:0) + Water => PG(16:0/16:0) + Phosphate; enzyme: Phosphatidylglycerophosphatase and protein-tyrosine phosphatase 1 (PTPMT1)
7. CDP-DG(16:0/16:0) + Glycerol 3-phosphate => PGP(16:0/16:0) + Cytidine monophosphate; enzyme: CDP-diacylglycerol--glycerol-3-phosphate 3-phosphatidyltransferase, mitochondrial (PGS1)

Proteins:
Glycerol-3-phosphate dehydrogenase [NAD(+)], cytoplasmic (GPD1, P21695); 1-Acyl-sn-glycerol-3-phosphate acyltransferase epsilon (AGPAT5, Q9NUQ2); Phosphatidate cytidylyltransferase 2 (CDS2, O95674); CDP-diacylglycerol--glycerol-3-phosphate 3-phosphatidyltransferase, mitochondrial (PGS1, Q32NB8); Phosphatidylglycerophosphatase and protein-tyrosine phosphatase 1 (PTPMT1, Q8WUK0); Cardiolipin synthase (CRLS1, Q9UJA2); Glycerol-3-phosphate acyltransferase

Genes in the diagram:
GPAM

Metabolites:
CDP-DG(16:0/16:0); Coenzyme A; Cytidine monophosphate; Cytidine triphosphate; Dihydroxyacetone phosphate; Glycerol 3-phosphate; Hydrogen Ion; LysoPA(16:0/0:0); NAD; NADH; PA(16:0/16:0); PG(16:0/16:0); PGP(16:0/16:0); Phosphate; Pyrophosphate; Water

References:
PMID 16678169, PMID 21173190, PMID 22409430, PMID 16460752, PMID 24549054, PMID 7772607, PMID 14702039, PMID 17974005